Transport, Outer Membrane Porin in an organism or community that the file does not name (part 1 of 2)
Subsystem of SRR9219854.asm1 (Gibbons-Lab/2021_microbiome_course_data), a genome-scale metabolic model of an organism or community that the file does not name. It holds 285 reactions and 13 genes.
The model file names no subsystems; reactions are grouped by the subsystem or pathway that their identifiers have in BiGG, VMH, KEGG or MetaCyc, so a group may be only a fragment of its pathway.

1. (R)-Propane-1,2-diol transport via diffusion (extracellular to periplasm)
   (R)-Propane-1,2-diol [extracellular space] <-> (R)-Propane-1,2-diol [periplasm]
   Genes: k141_130_116 or k141_255_7 or k141_53_112 or k141_87_17

2. (S)-Propane-1,2-diol transport via diffusion (extracellular to periplasm)
   (S)-Propane-1,2-diol [extracellular space] <-> (S)-Propane-1,2-diol [periplasm]
   Genes: k141_130_116 or k141_255_7 or k141_53_112 or k141_87_17

3. 23cAMP transport via diffusion (extracellular to periplasm)
   2',3'-Cyclic AMP [extracellular space] <-> 2',3'-Cyclic AMP [periplasm]
   Genes: k141_130_116 or k141_251_166 or k141_255_7 or k141_53_112 or k141_87_17

4. 23cCMP transport via diffusion (extracellular to periplasm)
   2',3'-Cyclic CMP [extracellular space] <-> 2',3'-Cyclic CMP [periplasm]
   Genes: k141_130_116 or k141_251_166 or k141_255_7 or k141_53_112 or k141_87_17

5. 23cGMP transport via diffusion (extracellular to periplasm)
   2',3'-Cyclic GMP [extracellular space] <-> 2',3'-Cyclic GMP [periplasm]
   Genes: k141_130_116 or k141_251_166 or k141_255_7 or k141_53_112 or k141_87_17

6. 23cUMP transport via diffusion (extracellular to periplasm)
   2',3'-Cyclic UMP [extracellular space] <-> 2',3'-Cyclic UMP [periplasm]
   Genes: k141_130_116 or k141_251_166 or k141_255_7 or k141_53_112 or k141_87_17

7. 2,3-diaminopropionate transport via diffusion
   2,3-diaminopropionate [extracellular space] <-> 2,3-diaminopropionate [periplasm]
   Genes: k141_130_116 or k141_251_166 or k141_255_7 or k141_53_112 or k141_87_17

8. Meso-2,6-Diaminoheptanedioate transport via diffusion (extracellular to periplasm)
   Meso-2,6-Diaminoheptanedioate [extracellular space] <-> Meso-2,6-Diaminoheptanedioate [periplasm]
   Genes: k141_130_116 or k141_251_166 or k141_255_7 or k141_53_112 or k141_87_17

9. D Glycerate 2 phosphate transport via diffusion extracellular to periplasm
   D-Glycerate 2-phosphate [extracellular space] <-> D-Glycerate 2-phosphate [periplasm]
   Genes: k141_130_116 or k141_255_7 or k141_53_112 or k141_87_17

10. Dihydroxyphenylacetaldehyde transport via diffusion (extracellular to periplasm)
   3,4-Dihydroxyphenylacetaldehyde [extracellular space] <-> 3,4-Dihydroxyphenylacetaldehyde [periplasm]
   Genes: k141_130_116 or k141_251_166 or k141_255_7 or k141_53_112 or k141_87_17

11. 3AMP transport via diffusion (extracellular to periplasm)
   3 AMP [extracellular space] <-> 3 AMP [periplasm]
   Genes: k141_130_116 or k141_251_166 or k141_255_7 or k141_53_112 or k141_87_17

12. 3CMP transport via diffusion (extracellular to periplasm)
   3 CMP [extracellular space] <-> 3 CMP [periplasm]
   Genes: k141_130_116 or k141_251_166 or k141_255_7 or k141_53_112 or k141_87_17

13. 3GMP transport via diffusion (extracellular to periplasm)
   Guanosine 3 phosphate [extracellular space] <-> Guanosine 3 phosphate [periplasm]
   Genes: k141_130_116 or k141_251_166 or k141_255_7 or k141_53_112 or k141_87_17

14. LalaDgluMdap (tripeptide) transport via diffusion (extracellular to periplasm)
   L-alanine-D-glutamate-meso-2,6-diaminoheptanedioate [extracellular space] <-> L-alanine-D-glutamate-meso-2,6-diaminoheptanedioate [periplasm]
   Genes: k141_130_116 or k141_251_166 or k141_255_7 or k141_53_112 or k141_87_17

15. 3 Phospho D glycerate transport via diffusion extracellular to periplasm
   3-Phospho-D-glycerate [extracellular space] <-> 3-Phospho-D-glycerate [periplasm]
   Genes: k141_130_116 or k141_255_7 or k141_53_112 or k141_87_17

16. 3UMP transport via diffusion (extracellular to periplasm)
   3 UMP [extracellular space] <-> 3 UMP [periplasm]
   Genes: k141_130_116 or k141_251_166 or k141_255_7 or k141_53_112 or k141_87_17

17. 3 hydroxyphenylacetic acid transport via diffusion extracellular to periplasm
   3 Hydroxyphenylacetic acid C8H8O3 [extracellular space] <-> 3 Hydroxyphenylacetic acid C8H8O3 [periplasm]
   Genes: k141_130_116 or k141_255_7 or k141_53_112 or k141_87_17

18. 4-hydroxyphenylacetaldehyde transport via diffusion (extracellular to periplasm)
   4-Hydroxyphenylacetaldehyde [extracellular space] <-> 4-Hydroxyphenylacetaldehyde [periplasm]
   Genes: k141_130_116 or k141_251_166 or k141_255_7 or k141_53_112 or k141_87_17

19. LalaDgluMdapDala (pentapeptide) transport via diffusion (extracellular to periplasm)
   L-alanine-D-glutamate-meso-2,6-diaminoheptanedioate-D-alanine [extracellular space] <-> L-alanine-D-glutamate-meso-2,6-diaminoheptanedioate-D-alanine [periplasm]
   Genes: k141_130_116 or k141_251_166 or k141_255_7 or k141_53_112 or k141_87_17

20. 4 hydroxyphenylacetate transport via diffusion extracellular to periplasm
   4 Hydroxyphenylacetic acid C8H8O3 [extracellular space] <-> 4 Hydroxyphenylacetic acid C8H8O3 [periplasm]
   Genes: k141_130_116 or k141_255_7 or k141_53_112 or k141_87_17

21. 5-Dehydro-D-gluconate transport via diffusion (extracellular to periplasm)
   5-Dehydro-D-gluconate [extracellular space] <-> 5-Dehydro-D-gluconate [periplasm]
   Genes: k141_130_116 or k141_251_166 or k141_255_7 or k141_53_112 or k141_87_17

22. 5-Methylthio-D-ribose transport via proton diffusion (extracellular to periplasm)
   5-Methylthio-D-ribose [extracellular space] <-> 5-Methylthio-D-ribose [periplasm]
   Genes: k141_130_116 or k141_255_7 or k141_53_112 or k141_87_17

23. 4-aminobutyrate transport via diffusion (extracellular to periplasm)
   4-Aminobutanoate [extracellular space] <-> 4-Aminobutanoate [periplasm]
   Genes: k141_130_116 or k141_251_166 or k141_255_7 or k141_53_112 or k141_87_17

24. Acetoacetate transport via diffusion (extracellular to periplasm)
   Acetoacetate [extracellular space] <-> Acetoacetate [periplasm]
   Genes: k141_130_116 or k141_255_7 or k141_53_112 or k141_87_17

25. Acetaldehyde transport via diffusion (extracellular to periplasm)
   Acetaldehyde [extracellular space] <-> Acetaldehyde [periplasm]
   Genes: k141_130_116 or k141_251_166 or k141_255_7 or k141_53_112 or k141_87_17

26. N-acetyl-D-galactosamine 1-phosphate transport via diffusion (extracellular to periplasm)
   N-Acetyl-D-galactosamine 1-phosphate [extracellular space] <-> N-Acetyl-D-galactosamine 1-phosphate [periplasm]
   Genes: k141_130_116 or k141_251_166 or k141_255_7 or k141_53_112 or k141_87_17

27. N-acetyl-D-galactosamine transport via diffusion (extracellular to periplasm)
   N-Acetyl-D-galactosamine [extracellular space] <-> N-Acetyl-D-galactosamine [periplasm]
   Genes: k141_130_116 or k141_251_166 or k141_255_7 or k141_53_112 or k141_87_17

28. N-acetyl-D-glucosamine 1-phosphate transport via diffusion (extracellular to periplasm)
   N-Acetyl-D-glucosamine 1-phosphate [extracellular space] <-> N-Acetyl-D-glucosamine 1-phosphate [periplasm]
   Genes: k141_130_116 or k141_251_166 or k141_255_7 or k141_53_112 or k141_87_17

29. N-Acetyl-D-glucosamine transport via diffusion (extracellular to periplasm)
   N-Acetyl-D-glucosamine [extracellular space] <-> N-Acetyl-D-glucosamine [periplasm]
   Genes: k141_130_116 or k141_251_166 or k141_255_7 or k141_53_112 or k141_87_17

30. N-acetyl-D-mannosamine transport via diffusion (extracellular to periplasm)
   N-Acetyl-D-mannosamine [extracellular space] <-> N-Acetyl-D-mannosamine [periplasm]
   Genes: k141_130_116 or k141_251_166 or k141_255_7 or k141_53_112 or k141_87_17

31. N-acetylmuramate transport via diffusion (extracellular to periplasm)
   N-Acetylmuramate [extracellular space] -> N-Acetylmuramate [periplasm]
   Genes: k141_130_116 or k141_251_166 or k141_255_7 or k141_53_112 or k141_87_17

32. Cisaconitat transport via diffusion extracellular to periplasm
   Cis-Aconitate [extracellular space] <-> Cis-Aconitate [periplasm]
   Genes: k141_130_116 or k141_255_7 or k141_53_112 or k141_87_17

33. O-Acetyl-L-serine transport via diffusion (extracellular to periplasm)
   O-Acetyl-L-serine [extracellular space] <-> O-Acetyl-L-serine [periplasm]
   Genes: k141_130_116 or k141_251_166 or k141_255_7 or k141_53_112 or k141_87_17

34. Acetate transport via diffusion (extracellular to periplasm)
   Acetate [extracellular space] <-> Acetate [periplasm]
   Genes: k141_130_116 or k141_251_166 or k141_255_7 or k141_53_112 or k141_87_17

35. Adenine transport via diffusion (extracellular to periplasm)
   Adenine [extracellular space] <-> Adenine [periplasm]
   Genes: k141_130_116 or k141_251_166 or k141_255_7 or k141_53_112 or k141_87_17

36. AEP transport via diffusion extracellular to periplasm
   2-Aminoethylphosphonate [extracellular space] <-> 2-Aminoethylphosphonate [periplasm]
   Genes: k141_130_116 or k141_255_7 or k141_53_112 or k141_87_17

37. Agmatine transport via diffusion (extracellular to periplasm)
   Agmatine [extracellular space] <-> Agmatine [periplasm]
   Genes: k141_130_116 or k141_251_166 or k141_255_7 or k141_53_112 or k141_87_17

38. Aminoimidazole riboside transport via diffusion extracellular to periplasm
   Aminoimidazole-riboside [extracellular space] <-> Aminoimidazole-riboside [periplasm]
   Genes: k141_130_116 or k141_255_7 or k141_53_112 or k141_87_17

39. Alpha-ketoglutarate transport via diffusion (extracellular to periplasm)
   2-Oxoglutarate [extracellular space] <-> 2-Oxoglutarate [periplasm]
   Genes: k141_130_116 or k141_251_166 or k141_255_7 or k141_53_112 or k141_87_17

40. D-alanyl-D-alanine (DalaDala) transport via diffusion (extracellular to periplasm)
   D-Alanyl-D-alanine [extracellular space] <-> D-Alanyl-D-alanine [periplasm]
   Genes: k141_130_116 or k141_251_166 or k141_255_7 or k141_53_112 or k141_87_17

41. L-alanine transport via diffusion (extracellular to periplasm)
   L-Alanine [extracellular space] <-> L-Alanine [periplasm]
   Genes: k141_130_116 or k141_251_166 or k141_255_7 or k141_53_112 or k141_87_17

42. Allantoin transport via diffusion (extracellular to periplasm)
   Allantoin [extracellular space] <-> Allantoin [periplasm]
   Genes: k141_130_116 or k141_255_7 or k141_53_112 or k141_87_17

43. Allose transport via diffusion (extracellular to periplasm)
   D-Allose [extracellular space] <-> D-Allose [periplasm]
   Genes: k141_130_116 or k141_251_166 or k141_255_7 or k141_53_112 or k141_87_17

44. AMP transport via diffusion (extracellular to periplasm)
   AMP [extracellular space] <-> AMP [periplasm]
   Genes: k141_130_116 or k141_251_166 or k141_255_7 or k141_53_112 or k141_87_17

45. GlcNAc-anhMurNAc transport via diffusion (extracellular to periplasm)
   N-Acetyl-D-glucosamine(anhydrous)N-Acetylmuramic acid [extracellular space] <-> N-Acetyl-D-glucosamine(anhydrous)N-Acetylmuramic acid [periplasm]
   Genes: k141_130_116 or k141_251_166 or k141_255_7 or k141_53_112 or k141_87_17

46. Arbutin transport via diffusion (extracellular to periplasm)
   Arbutin [extracellular space] -> Arbutin [periplasm]
   Genes: k141_130_116 or k141_255_7 or k141_53_112 or k141_87_17

47. L-arabinose transport via diffusion (extracellular to periplasm)
   L-Arabinose [extracellular space] <-> L-Arabinose [periplasm]
   Genes: k141_130_116 or k141_251_166 or k141_255_7 or k141_53_112 or k141_87_17

48. L-arginine transport via diffusion (extracellular to periplasm)
   L-Arginine [extracellular space] <-> L-Arginine [periplasm]
   Genes: k141_130_116 or k141_251_166 or k141_255_7 or k141_53_112 or k141_87_17

49. L-ascorbate transport via diffusion (extracellular to periplasm)
   L-Ascorbate [extracellular space] <-> L-Ascorbate [periplasm]
   Genes: k141_130_116 or k141_251_166 or k141_255_7 or k141_53_112 or k141_87_17

50. L-asparagine transport via diffusion (extracellular to periplasm)
   L-Asparagine [extracellular space] <-> L-Asparagine [periplasm]
   Genes: k141_130_116 or k141_251_166 or k141_255_7 or k141_53_112 or k141_87_17

51. Arsenite transport via diffusion (extracellular to periplasm)
   Arsenite [extracellular space] <-> Arsenite [periplasm]
   Genes: k141_130_116 or k141_251_166 or k141_255_7 or k141_53_112 or k141_87_17

52. L-aspartate transport via diffusion (extracellular to periplasm)
   L-Aspartate [extracellular space] <-> L-Aspartate [periplasm]
   Genes: k141_130_116 or k141_251_166 or k141_255_7 or k141_53_112 or k141_87_17

53. Beta-alanine transport via diffusion (extracellular to periplasm)
   Beta-Alanine [extracellular space] <-> Beta-Alanine [periplasm]
   Genes: k141_130_116 or k141_251_166 or k141_255_7 or k141_53_112 or k141_87_17

54. Butanesulfonate transport via diffusion (extracellular to periplasm)
   Butanesulfonate [extracellular space] <-> Butanesulfonate [periplasm]
   Genes: k141_130_116 or k141_251_166 or k141_255_7 or k141_53_112 or k141_87_17

55. Butyrate transport via diffusion (extracellular to periplasm)
   Butyrate (n-C4:0) [extracellular space] <-> Butyrate (n-C4:0) [periplasm]
   Genes: k141_130_116 or k141_251_166 or k141_255_7 or k141_53_112 or k141_87_17

56. Calcium (Ca+2) transport via diffusion (extracellular to periplasm), EC 3.6.3.8
   Calcium [extracellular space] <-> Calcium [periplasm]
   Genes: k141_130_116 or k141_251_166 or k141_255_7 or k141_53_112 or k141_87_17

57. Cadmium (Cd+2) transport via diffusion (extracellular to periplasm)
   Cadmium [extracellular space] <-> Cadmium [periplasm]
   Genes: k141_130_116 or k141_251_166 or k141_255_7 or k141_53_112 or k141_87_17

58. L-Cysteinylglycine transport via diffusion (extracellular to periplasm)
   Cys Gly [extracellular space] <-> Cys Gly [periplasm]
   Genes: k141_130_116 or k141_251_166 or k141_255_7 or k141_53_112 or k141_87_17

59. Choline transport via diffusion (extracellular to periplasm)
   Choline [extracellular space] <-> Choline [periplasm]
   Genes: k141_130_116 or k141_251_166 or k141_255_7 or k141_53_112 or k141_87_17

60. Chitobiose transport via diffusion (extracellular to periplasm)
   N,N'-diacetylchitobiose [extracellular space] <-> N,N'-diacetylchitobiose [periplasm]
   Genes: k141_130_116 or k141_255_7 or k141_33_22 or k141_53_112 or k141_87_17

61. Citrate transport via diffusion (extracellular to periplasm)
   Citrate [extracellular space] <-> Citrate [periplasm]
   Genes: k141_130_116 or k141_255_7 or k141_53_112 or k141_87_17

62. Cellobiose transport transport via diffusion extracellular to periplasm
   Cellobiose [extracellular space] <-> Cellobiose [periplasm]
   Genes: k141_130_116 or k141_255_7 or k141_53_112 or k141_87_17

63. Chloride (Cl-1) transport via diffusion (extracellular to periplasm)
   Chloride [extracellular space] <-> Chloride [periplasm]
   Genes: k141_130_116 or k141_251_166 or k141_255_7 or k141_53_112 or k141_87_17

64. CMP transport via diffusion (extracellular to periplasm)
   CMP [extracellular space] <-> CMP [periplasm]
   Genes: k141_130_116 or k141_251_166 or k141_255_7 or k141_53_112 or k141_87_17

65. Chloramphenicol transport via diffusion (extracellular to periplasm)
   Chloramphenicol [extracellular space] <-> Chloramphenicol [periplasm]
   Genes: k141_130_116 or k141_255_7 or k141_53_112 or k141_87_17

66. CO2 transport via diffusion (extracellular to periplasm)
   CO2 [extracellular space] <-> CO2 [periplasm]
   Genes: k141_130_116 or k141_251_166 or k141_255_7 or k141_53_112 or k141_87_17 (can also be spontaneous)

67. Cobalt (Co+2) transport via diffusion (extracellular to periplasm)
   Co2+ [extracellular space] <-> Co2+ [periplasm]
   Genes: k141_130_116 or k141_251_166 or k141_255_7 or k141_53_112 or k141_87_17

68. L-carnitine transport via diffusion (extracellular to periplasm)
   L-Carnitine [extracellular space] <-> L-Carnitine [periplasm]
   Genes: k141_130_116 or k141_251_166 or k141_255_7 or k141_53_112 or k141_87_17

69. Cytosine transport via diffusion (extracellular to periplasm)
   Cytosine [extracellular space] <-> Cytosine [periplasm]
   Genes: k141_130_116 or k141_251_166 or k141_255_7 or k141_53_112 or k141_87_17

70. Copper (Cu+2) transport via diffusion (extracellular to periplasm)
   Copper [extracellular space] <-> Copper [periplasm]
   Genes: k141_130_116 or k141_251_166 or k141_255_7 or k141_53_112 or k141_87_17

71. Copper (Cu+1) transport via diffusion (extracellular to periplasm)
   Cu+ [extracellular space] <-> Cu+ [periplasm]
   Genes: k141_130_116 or k141_251_166 or k141_255_7 or k141_53_112 or k141_87_17

72. Cyanide transport via diffusion (extracellular to periplasm)
   Hydrogen cyanide [extracellular space] <-> Hydrogen cyanide [periplasm]
   Genes: k141_130_116 or k141_251_166 or k141_255_7 or k141_53_112 or k141_87_17

73. Cyanate transport via diffusion (extracellular to periplasm)
   Cyanate [extracellular space] <-> Cyanate [periplasm]
   Genes: k141_130_116 or k141_251_166 or k141_255_7 or k141_53_112 or k141_87_17

74. D-cysteine transport via diffusion (extracellular to periplasm)
   D-Cysteine [extracellular space] <-> D-Cysteine [periplasm]
   Genes: k141_130_116 or k141_251_166 or k141_255_7 or k141_53_112 or k141_87_17

75. L-cysteine transport via diffusion (extracellular to periplasm)
   L-Cysteine [extracellular space] <-> L-Cysteine [periplasm]
   Genes: k141_130_116 or k141_251_166 or k141_255_7 or k141_53_112 or k141_87_17

76. Cytidine transport via diffusion (extracellular to periplasm)
   Cytidine [extracellular space] <-> Cytidine [periplasm]
   Genes: k141_130_116 or k141_251_166 or k141_255_7 or k141_53_112 or k141_87_17

77. D-Alanine transport via diffusion (extracellular to periplasm)
   D-Alanine [extracellular space] <-> D-Alanine [periplasm]
   Genes: k141_130_116 or k141_251_166 or k141_255_7 or k141_53_112 or k141_87_17

78. DAMP transport via diffusion (extracellular to periplasm)
   DAMP [extracellular space] <-> DAMP [periplasm]
   Genes: k141_130_116 or k141_251_166 or k141_255_7 or k141_53_112 or k141_87_17

79. 1,5-Diaminopentane transport via diffusion (extracellular to periplasm)
   1,5-Diaminopentane [extracellular space] <-> 1,5-Diaminopentane [periplasm]
   Genes: k141_130_116 or k141_251_166 or k141_255_7 or k141_53_112 or k141_87_17

80. D-arabinose transport via diffusion (extracellular to periplasm)
   D Arabinose [extracellular space] <-> D Arabinose [periplasm]
   Genes: k141_130_116 or k141_255_7 or k141_53_112 or k141_87_17

81. Decanoate transport via diffusion (extracellular to periplasm)
   Decanoate (n-C10:0) [extracellular space] <-> Decanoate (n-C10:0) [periplasm]
   Genes: k141_130_116 or k141_251_166 or k141_255_7 or k141_53_112 or k141_87_17

82. DCMP transport via diffusion (extracellular to periplasm)
   DCMP [extracellular space] <-> DCMP [periplasm]
   Genes: k141_130_116 or k141_251_166 or k141_255_7 or k141_53_112 or k141_87_17

83. 2-dehydro-3-deoxy-D-gluconate transport via diffusion (extracellular to periplasm)
   2-Dehydro-3-deoxy-D-gluconate [extracellular space] <-> 2-Dehydro-3-deoxy-D-gluconate [periplasm]
   Genes: k141_130_116 or k141_251_166 or k141_255_7 or k141_53_112 or k141_87_17

84. DGMP transport via diffusion (extracellular to periplasm)
   DGMP [extracellular space] <-> DGMP [periplasm]
   Genes: k141_130_116 or k141_251_166 or k141_255_7 or k141_53_112 or k141_87_17

85. Deoxyguanosine transport via diffusion (extracellular to periplasm)
   Deoxyguanosine [extracellular space] <-> Deoxyguanosine [periplasm]
   Genes: k141_130_116 or k141_251_166 or k141_255_7 or k141_53_112 or k141_87_17

86. Dihydroxyacetone transport via diffusion (extracellular to periplasm)
   Dihydroxyacetone [extracellular space] <-> Dihydroxyacetone [periplasm]
   Genes: k141_130_116 or k141_251_166 or k141_255_7 or k141_53_112 or k141_87_17

87. DIMP transport via diffusion (extracellular to periplasm)
   DIMP C10H12N4O7P [extracellular space] <-> DIMP C10H12N4O7P [periplasm]
   Genes: k141_130_116 or k141_251_166 or k141_255_7 or k141_53_112 or k141_87_17

88. Deoxyinosine transport via diffusion (extracellular to periplasm)
   Deoxyinosine [extracellular space] <-> Deoxyinosine [periplasm]
   Genes: k141_130_116 or k141_251_166 or k141_255_7 or k141_53_112 or k141_87_17

89. Dimethyl sulfoxide transport via diffusion (extracellular to periplasm)
   Dimethyl sulfoxide [extracellular space] <-> Dimethyl sulfoxide [periplasm]
   Genes: k141_130_116 or k141_251_166 or k141_255_7 or k141_53_112 or k141_87_17

90. Dimethyl sulfide transport via diffusion (extracellular to periplasm)
   Dimethyl sulfide [extracellular space] <-> Dimethyl sulfide [periplasm]
   Genes: k141_130_116 or k141_251_166 or k141_255_7 or k141_53_112 or k141_87_17

91. Dopamine transport via diffusion (extracellular to periplasm)
   Dopamine [extracellular space] <-> Dopamine [periplasm]
   Genes: k141_130_116 or k141_251_166 or k141_255_7 or k141_53_112 or k141_87_17

92. Doxorubicin transport via diffusion (extracellular to periplasm)
   Doxorubicin [extracellular space] <-> Doxorubicin [periplasm]
   Genes: k141_130_116 or k141_255_7 or k141_53_112 or k141_87_17

93. Deoxyribose transport via diffusion extracellular to periplasm
   Deoxyribose [extracellular space] <-> Deoxyribose [periplasm]
   Genes: k141_130_116 or k141_255_7 or k141_53_112 or k141_87_17

94. D-serine transport via diffusion (extracellular to periplasm)
   D-Serine [extracellular space] <-> D-Serine [periplasm]
   Genes: k141_130_116 or k141_251_166 or k141_255_7 or k141_53_112 or k141_87_17

95. DTMP transport via diffusion (extracellular to periplasm)
   DTMP [extracellular space] <-> DTMP [periplasm]
   Genes: k141_130_116 or k141_251_166 or k141_255_7 or k141_53_112 or k141_87_17

96. DUMP transport via diffusion (extracellular to periplasm)
   DUMP [extracellular space] <-> DUMP [periplasm]
   Genes: k141_130_116 or k141_251_166 or k141_255_7 or k141_53_112 or k141_87_17

97. D-lactate transport via diffusion (extracellular to periplasm)
   D-Lactate [extracellular space] <-> D-Lactate [periplasm]
   Genes: k141_130_116 or k141_251_166 or k141_255_7 or k141_53_112 or k141_87_17

98. Ethanolamine transport via diffusion (extracellular)
   Ethanolamine [extracellular space] <-> Ethanolamine [periplasm]
   Genes: k141_130_116 or k141_251_166 or k141_255_7 or k141_53_112 or k141_87_17

99. Ethanesulfonate transport via diffusion (extracellular to periplasm)
   Ethanesulfonate [extracellular space] <-> Ethanesulfonate [periplasm]
   Genes: k141_130_116 or k141_251_166 or k141_255_7 or k141_53_112 or k141_87_17

100. Ethanol transport via diffusion (extracellular to periplasm)
   Ethanol [extracellular space] <-> Ethanol [periplasm]
   Genes: k141_130_116 or k141_251_166 or k141_255_7 or k141_53_112 or k141_87_17

101. Fructose 6-phosphate transport via diffusion (extracellular to periplasm)
   D-Fructose 6-phosphate [extracellular space] <-> D-Fructose 6-phosphate [periplasm]
   Genes: k141_130_116 or k141_251_166 or k141_255_7 or k141_53_112 or k141_87_17

102. Formaldehyde transport via diffusion (extracellular to periplasm)
   Formaldehyde [extracellular space] <-> Formaldehyde [periplasm]
   Genes: k141_130_116 or k141_251_166 or k141_255_7 or k141_53_112 or k141_87_17

103. Iron (II) transport via diffusion (extracellular to periplasm)
   Fe2+ [extracellular space] <-> Fe2+ [periplasm]
   Genes: k141_130_116 or k141_251_166 or k141_255_7 or k141_27_19 or k141_53_112 or k141_87_17

104. Iron (III) transport via diffusion (extracellular to periplasm)
   Iron (Fe3+) [extracellular space] <-> Iron (Fe3+) [periplasm]
   Genes: k141_130_116 or k141_251_166 or k141_255_7 or k141_53_112 or k141_87_17

105. Formamide transport via diffusion extracellular to periplasm
   Formamide [extracellular space] <-> Formamide [periplasm]
   Genes: k141_130_116 or k141_255_7 or k141_53_112 or k141_87_17

106. Formate transport via diffusion (extracellular to periplasm)
   Formate [extracellular space] <-> Formate [periplasm]
   Genes: k141_130_116 or k141_251_166 or k141_255_7 or k141_53_112 or k141_87_17

107. Fructoselysine transporter via diffusion (extracellular)
   Fructoselysine [extracellular space] <-> Fructoselysine [periplasm]
   Genes: k141_130_116 or k141_251_166 or k141_255_7 or k141_53_112 or k141_87_17

108. D-fructuronate transport via diffusion (extracellular)
   D-Fructuronate [extracellular space] <-> D-Fructuronate [periplasm]
   Genes: k141_130_116 or k141_251_166 or k141_255_7 or k141_53_112 or k141_87_17

109. D-fructose transport via diffusion (extracellular to periplasm)
   D-Fructose [extracellular space] <-> D-Fructose [periplasm]
   Genes: k141_130_116 or k141_251_166 or k141_255_7 or k141_53_112 or k141_87_17

110. L-fucose transport via diffusion (extracellular to periplasm)
   L-Fucose [extracellular space] <-> L-Fucose [periplasm]
   Genes: k141_130_116 or k141_251_166 or k141_255_7 or k141_53_112 or k141_87_17

111. Fumarate transport via diffusion (extracellular to periplasm)
   Fumarate [extracellular space] <-> Fumarate [periplasm]
   Genes: k141_130_116 or k141_251_166 or k141_255_7 or k141_53_112 or k141_87_17

112. Fusidic acid transport via diffusion (extracellular to periplasm)
   Fusidic acid [extracellular space] <-> Fusidic acid [periplasm]
   Genes: k141_130_116 or k141_255_7 or k141_53_112 or k141_87_17

113. D-glucose 1-phosphate transport via diffusion
   D-Glucose 1-phosphate [extracellular space] <-> D-Glucose 1-phosphate [periplasm]
   Genes: k141_130_116 or k141_251_166 or k141_255_7 or k141_53_112 or k141_87_17

114. Glycero-3-phosphocholine transport via diffusion (extracellular to periplasm)
   Sn-Glycero-3-phosphocholine [extracellular space] <-> Sn-Glycero-3-phosphocholine [periplasm]
   Genes: k141_130_116 or k141_251_166 or k141_255_7 or k141_53_112 or k141_87_17

115. Glycero-3-phosphoethanolamine transport via diffusion (extracellular to periplasm)
   Sn-Glycero-3-phosphoethanolamine [extracellular space] <-> Sn-Glycero-3-phosphoethanolamine [periplasm]
   Genes: k141_130_116 or k141_251_166 or k141_255_7 or k141_53_112 or k141_87_17

116. Glycerophoglycerol transport via diffusion (extracellular to periplasm)
   Glycerophosphoglycerol [extracellular space] <-> Glycerophosphoglycerol [periplasm]
   Genes: k141_130_116 or k141_251_166 or k141_255_7 or k141_53_112 or k141_87_17

117. Glycero-3-phospho-1-inositol transport via diffusion (extracellular to periplasm)
   Sn-Glycero-3-phospho-1-inositol [extracellular space] <-> Sn-Glycero-3-phospho-1-inositol [periplasm]
   Genes: k141_130_116 or k141_251_166 or k141_255_7 or k141_53_112 or k141_87_17

118. Glycerophosphserine transport via diffusion (extracellular to periplasm)
   Glycerophosphoserine [extracellular space] <-> Glycerophosphoserine [periplasm]
   Genes: k141_130_116 or k141_251_166 or k141_255_7 or k141_53_112 or k141_87_17

119. Glucose 6-phosphate transport via diffusion (extracellular to periplasm)
   D-Glucose 6-phosphate [extracellular space] <-> D-Glucose 6-phosphate [periplasm]
   Genes: k141_130_116 or k141_251_166 or k141_255_7 or k141_53_112 or k141_87_17

120. D-galactose 1-phosphate transport via diffusion (extracellular to periplasm)
   Alpha-D-Galactose 1-phosphate [extracellular space] <-> Alpha-D-Galactose 1-phosphate [periplasm]
   Genes: k141_130_116 or k141_251_166 or k141_255_7 or k141_53_112 or k141_87_17

121. D Galactosamine transport transport via diffusion extracellular to periplasm
   D Galactosamine C6H13NO5 [extracellular space] <-> D Galactosamine C6H13NO5 [periplasm]
   Genes: k141_130_116 or k141_255_7 or k141_53_112 or k141_87_17

122. Beta D-galactose transport via diffusion (extracellular to periplasm)
   Beta D-Galactose [extracellular space] <-> Beta D-Galactose [periplasm]
   Genes: k141_130_116 or k141_251_166 or k141_255_7 or k141_53_112 or k141_87_17

123. L-galactonate transport via diffusion (extracellular to periplasm)
   L-Galactonate [extracellular space] <-> L-Galactonate [periplasm]
   Genes: k141_130_116 or k141_251_166 or k141_255_7 or k141_53_112 or k141_87_17

124. D-galactonate transport via diffusion (extracellular to periplasm)
   D-Galactonate [extracellular space] <-> D-Galactonate [periplasm]
   Genes: k141_130_116 or k141_251_166 or k141_255_7 or k141_53_112 or k141_87_17

125. D-galactarte transport via diffusion (extracellular to periplasm)
   D-Galactarate [extracellular space] <-> D-Galactarate [periplasm]
   Genes: k141_130_116 or k141_251_166 or k141_255_7 or k141_53_112 or k141_87_17

126. Galactitol transport via diffusion (extracellular to periplasm)
   Galactitol [extracellular space] <-> Galactitol [periplasm]
   Genes: k141_130_116 or k141_251_166 or k141_255_7 or k141_53_112 or k141_87_17

127. D-galacturonate transport via diffusion (extracellular to periplasm)
   D-Galacturonate [extracellular space] <-> D-Galacturonate [periplasm]
   Genes: k141_130_116 or k141_251_166 or k141_255_7 or k141_53_112 or k141_87_17

128. D-galactose transport via diffusion (extracellular to periplasm)
   D-Galactose [extracellular space] <-> D-Galactose [periplasm]
   Genes: k141_130_116 or k141_251_166 or k141_255_7 or k141_53_112 or k141_87_17

129. D-glucosamine 6-phosphate transport via diffusion (extracellular to periplasm)
   D-Glucosamine 6-phosphate [extracellular space] <-> D-Glucosamine 6-phosphate [periplasm]
   Genes: k141_130_116 or k141_251_166 or k141_255_7 or k141_53_112 or k141_87_17

130. D-glucosamine transport via diffusion (extracellular to periplasm)
   D-Glucosamine [extracellular space] <-> D-Glucosamine [periplasm]
   Genes: k141_130_116 or k141_251_166 or k141_255_7 or k141_53_112 or k141_87_17

131. Gamma-butyrobetaine transport via diffusion (extracellular to periplasm)
   Gamma-butyrobetaine [extracellular space] <-> Gamma-butyrobetaine [periplasm]
   Genes: k141_130_116 or k141_255_7 or k141_53_112 or k141_87_17

132. GDP transport via diffusion (extracellular to periplasm)
   GDP [extracellular space] <-> GDP [periplasm]
   Genes: k141_130_116 or k141_251_166 or k141_255_7 or k141_53_112 or k141_87_17

133. D-gluconate transport via diffusion (extracellular to periplasm)
   D-Gluconate [extracellular space] <-> D-Gluconate [periplasm]
   Genes: k141_130_116 or k141_251_166 or k141_255_7 or k141_53_112 or k141_87_17

134. D-glucarate transport via diffusion (extracellular to periplasm)
   D-Glucarate [extracellular space] <-> D-Glucarate [periplasm]
   Genes: k141_130_116 or k141_251_166 or k141_255_7 or k141_53_112 or k141_87_17

135. D-glucuronate 1-phosphate transport via diffusion (extracellular to periplasm)
   D-Glucuronate 1-phosphate [extracellular space] <-> D-Glucuronate 1-phosphate [periplasm]
   Genes: k141_130_116 or k141_251_166 or k141_255_7 or k141_53_112 or k141_87_17

136. D-glucuronat transport via diffusion (extracellular to periplasm)
   D-Glucuronate [extracellular space] <-> D-Glucuronate [periplasm]
   Genes: k141_130_116 or k141_251_166 or k141_255_7 or k141_53_112 or k141_87_17

137. Glucose transport via diffusion (extracellular to periplasm)
   D-Glucose [extracellular space] <-> D-Glucose [periplasm]
   Genes: k141_130_116 or k141_255_7 or k141_53_112 or k141_87_17

138. L-glutamine transport via diffusion (extracellular to periplasm)
   L-Glutamine [extracellular space] <-> L-Glutamine [periplasm]
   Genes: k141_130_116 or k141_251_166 or k141_255_7 or k141_53_112 or k141_87_17

139. L-glutamate transport via diffusion (extracellular to periplasm)
   L-Glutamate [extracellular space] <-> L-Glutamate [periplasm]
   Genes: k141_130_116 or k141_251_166 or k141_255_7 or k141_53_112 or k141_87_17

140. Glyceraldehyde transport via diffusion (extracellular to periplasm)
   D-Glyceraldehyde [extracellular space] <-> D-Glyceraldehyde [periplasm]
   Genes: k141_130_116 or k141_251_166 or k141_255_7 or k141_53_112 or k141_87_17